1437008.3 (emmamglass/PATHGENN): Sulfur metabolism
Organism: Streptococcus pyogenes STAB1102
3 reactions and 4 genes.
The model file names no subsystems; reactions are grouped by the subsystem or pathway that their identifiers have in BiGG, VMH, KEGG or MetaCyc, so a group may be only a fragment of its pathway.
The model names genes by KEGG entries, such as spg:SpyM3_0470. These are probably homologs, not this organism's own genes.

- H2O + 3-phosphoadenylylsulfate => Phosphate + APS in the cytosol. 3'-Phospho-5'-Adenylyl Sulfate 3'-Phosphohydrolase (EC 3.1.3.7), encoded by spg:SpyM3_0470 or roc:HF520_08895.
- Alkanesulfonate + O2 + FMNH2 <=> RCHO + H2O + FMN + Sulfite in the cytosol. alkanesulfonate, reduced-FMN:oxygen oxidoreductase (EC 1.14.14.5), encoded by pam:PANA_1376.
- HCN + H2S2O3 <=> Thiocyanate + H+ + Sulfite in the cytosol. thiosulfate:cyanide sulfurtranserase (EC 2.8.1.1), encoded by frx:F7310_00590.